A KEGG organism pathway
Organism: Ruegeria sp. AD91A (Prokaryotes > Bacteria > Alphaproteobacteria > Ruegeria)
Genes are placed on KEGG's reference pathway by orthology. The organism may not use every step.

[Genes]
D1823_08435: transporter [K12340]
secD (D1823_03135): protein translocase subunit SecD [K03072]
secF (D1823_03140): protein translocase subunit SecF [K03074]
secE (D1823_17330): preprotein translocase subunit SecE [K03073]
secG (D1823_07850): preprotein translocase subunit SecG [K03075]
secY (D1823_11765): preprotein translocase subunit SecY [K03076]
yajC (D1823_03130): preprotein translocase subunit YajC [K03210]
yidC (D1823_11660): membrane protein insertase YidC [K03217]
secA (D1823_15035): preprotein translocase subunit SecA [K03070; EC 7.4.2.8]
ftsY (D1823_07740): signal recognition particle-docking protein FtsY [K03110]
secB (D1823_14720): protein-export chaperone SecB [K03071]
D1823_10800: signal recognition particle protein [K03106; EC 3.6.5.4]
D1823_04235: Sec-independent protein translocase TatA [K03116]
tatB (D1823_04240): twin-arginine translocase subunit TatB [K03117]
tatC (D1823_04245): twin-arginine translocase subunit TatC [K03118]

The pathway described above: Bacterial secretion system - Ruegeria sp. AD91A
KEGG pathway rua03070
Class: Environmental Information Processing > Membrane transport
